Pathway: One carbon pool by folate - Flavobacterium psychrophilum V4-24
KEGG pathway fpw00670
Organism: Flavobacterium psychrophilum V4-24 (Prokaryotes > Bacteria > Bacteroidota > Flavobacterium)
Genes are placed on KEGG's reference pathway by orthology. The organism may not use every step.
Only part of this genome's gene assignments is listed here.
Class: Metabolism > Metabolism of cofactors and vitamins

Methionine degradation (module M00035, complete in this genome)
(1) L-Methionine => S-Adenosyl-L-methionine. Orthophosphate + Diphosphate + S-Adenosyl-L-methionine <=> ATP + L-Methionine + H2O (R00177, EC 2.5.1.6). Catalysed by S-adenosylmethionine synthetase: IA04_01195.
(2) S-Adenosyl-L-methionine => S-Adenosyl-L-homocysteine. S-Adenosyl-L-methionine + DNA cytosine <=> S-Adenosyl-L-homocysteine + 5-Methylcytosine in DNA (R04858, EC 2.1.1.37). Catalysed by DNA (cytosine-5)-methyltransferase 1: IA04_03605, IA04_03920, IA04_10515, IA04_11125.
(3) S-Adenosyl-L-homocysteine => L-Homocysteine. S-Adenosyl-L-homocysteine + H2O <=> Adenosine + L-Homocysteine (R00192, EC 3.13.2.1). Catalysed by adenosylhomocysteinase: IA04_00830.
(4) L-Serine + L-Homocysteine => L-Cystathionine. L-Serine + L-Homocysteine <=> L-Cystathionine + H2O (R01290, EC 4.2.1.22). Catalysed by cystathionine beta-synthase: IA04_03995, IA04_05615.

C1-unit interconversion, prokaryotes (module M00140, partly present)
(1) Tetrahydrofolate <=> 5,10-Methylenetetrahydrofolate. 5,10-Methylenetetrahydrofolate + Glycine + H2O <=> Tetrahydrofolate + L-Serine (R00945, EC 2.1.2.1). Catalysed by glycine hydroxymethyltransferase: glyA (IA04_03315).
(2) 5,10-Methylenetetrahydrofolate <=> 5,10-Methenyltetrahydrofolate. 5,10-Methylenetetrahydrofolate + NADP+ <=> 5,10-Methenyltetrahydrofolate + NADPH (R01220, EC 1.5.1.5). Catalysed by methylenetetrahydrofolate dehydrogenase (NADP+) / methenyltetrahydrofolate cyclohydrolase: IA04_07000.
(3) 5,10-Methenyltetrahydrofolate <=> 10-Formyltetrahydrofolate. 5,10-Methenyltetrahydrofolate + H2O <=> 10-Formyltetrahydrofolate + H+ (R01655, EC 3.5.4.9). Catalysed by methylenetetrahydrofolate dehydrogenase (NADP+) / methenyltetrahydrofolate cyclohydrolase: IA04_07000.
(4) 10-Formyltetrahydrofolate <=> Tetrahydrofolate. Reaction R00943.

Further reactions
L-Cystathionine => L-Cysteine. L-Cystathionine + H2O <=> L-Cysteine + Ammonia + 2-Oxobutanoate (R01001, EC 4.4.1.1). Catalysed by cystathionine gamma-lyase: IA04_01665.
Tetrahydrofolate <=> 5,10-Methylenetetrahydrofolate. [Protein]-S8-aminomethyldihydrolipoyllysine + Tetrahydrofolate <=> Dihydrolipoylprotein + 5,10-Methylenetetrahydrofolate + Ammonia (R04125, EC 2.1.2.10). Catalysed by glycine cleavage system T protein (aminomethyltransferase): IA04_03805.
5,10-Methylenetetrahydrofolate <=> Dihydrofolate. dUMP + 5,10-Methylenetetrahydrofolate <=> Dihydrofolate + dTMP (R02101, EC 2.1.1.45). Catalysed by thymidylate synthase: IA04_01550.
Dihydrofolate <=> Tetrahydrofolate. Tetrahydrofolate + NAD+ <=> Dihydrofolate + NADH + H+ (R00936, EC 1.5.1.3). Catalysed by dihydrofolate reductase: IA04_01525.
Dihydrofolate <=> Tetrahydrofolate. Tetrahydrofolate + NADP+ <=> Dihydrofolate + NADPH + H+ (R00939, EC 1.5.1.3). Catalysed by dihydrofolate reductase: IA04_01525.
5,10-Methenyltetrahydrofolate => Folinic acid. Folinic acid <=> 5,10-Methenyltetrahydrofolate + H2O (R02300, EC 2.1.2.10). Catalysed by glycine cleavage system T protein (aminomethyltransferase): IA04_03805.
Folinic acid => 5,10-Methenyltetrahydrofolate. ATP + Folinic acid + H+ <=> ADP + Orthophosphate + 5,10-Methenyltetrahydrofolate (R02301, EC 6.3.3.2). Catalysed by 5-formyltetrahydrofolate cyclo-ligase: IA04_00990.
5,10-Methenyltetrahydrofolate => Tetrahydrofolate. 5'-Phosphoribosylglycinamide + 5,10-Methenyltetrahydrofolate + H2O <=> 5'-Phosphoribosyl-N-formylglycinamide + Tetrahydrofolate (R04326, EC 2.1.2.2). Catalysed by phosphoribosylglycinamide formyltransferase 1: IA04_00880.
10-Formyltetrahydrofolate <=> Tetrahydrofolate. 10-Formyltetrahydrofolate + 5'-Phosphoribosylglycinamide <=> Tetrahydrofolate + 5'-Phosphoribosyl-N-formylglycinamide (R04325, EC 2.1.2.2). Catalysed by phosphoribosylglycinamide formyltransferase 1: IA04_00880.
10-Formyltetrahydrofolate <=> Tetrahydrofolate. 10-Formyltetrahydrofolate + 1-(5'-Phosphoribosyl)-5-amino-4-imidazolecarboxamide <=> Tetrahydrofolate + 1-(5'-Phosphoribosyl)-5-formamido-4-imidazolecarboxamide (R04560, EC 2.1.2.3). Catalysed by phosphoribosylaminoimidazolecarboxamide formyltransferase / IMP cyclohydrolase: IA04_11870.
Folate => Tetrahydrofolate. Tetrahydrofolate + 2 NAD+ <=> Folate + 2 NADH + 2 H+ (R00937, EC 1.5.1.3). Catalysed by dihydrofolate reductase: IA04_01525.
Folate => Tetrahydrofolate. Tetrahydrofolate + 2 NADP+ <=> Folate + 2 NADPH + 2 H+ (R00940, EC 1.5.1.3). Catalysed by dihydrofolate reductase: IA04_01525.
Folate <=> Dihydrofolate. Dihydrofolate + NAD+ <=> Folate + NADH + H+ (R02235, EC 1.5.1.3). Catalysed by dihydrofolate reductase: IA04_01525.
Folate <=> Dihydrofolate. Dihydrofolate + NADP+ <=> Folate + NADPH + H+ (R02236, EC 1.5.1.3). Catalysed by dihydrofolate reductase: IA04_01525.

Other genes on the map
IA04_06505: glycine dehydrogenase [K00281; EC 1.4.4.2]
IA04_03450: hypothetical protein [K00382; EC 1.8.1.4]
IA04_08350: dihydrolipoamide dehydrogenase [K00382; EC 1.8.1.4]

Modules complete in this genome
Methionine degradation (M00035)
Cysteine biosynthesis, homocysteine + serine => cysteine (M00338)
Glycine cleavage system (M00621)
